A KEGG organism pathway
Organism: Brassica rapa (field mustard) (Eukaryotes > Plants > Eudicots > Mustard family)
Genes are placed on KEGG's reference pathway by orthology. The organism may not use every step.

[Reaction sequence 1]
1) Sulfate => Adenylyl sulfate. ATP + Sulfate <=> Diphosphate + Adenylyl sulfate (R00529, EC 2.7.7.4). Catalysed by 3'-phosphoadenosine 5'-phosphosulfate synthase: 103827954, 103835822, 103859979, 103868958, 103871853, 103872801.
2) Adenylyl sulfate => Sulfite. AMP + Sulfite + Glutathione disulfide <=> Adenylyl sulfate + 2 Glutathione (R05717, EC 1.8.4.9). Catalysed by adenylyl-sulfate reductase (glutathione): 103839826, 103848153, 103859677, 103861274.
3) Sulfite => Hydrogen sulfide. Hydrogen sulfide + 6 Oxidized ferredoxin + 3 H2O <=> Sulfite + 6 Reduced ferredoxin + 6 H+ (R00859, EC 1.8.7.1). Catalysed by sulfite reductase (ferredoxin): 103847275, 103847432, 103859351.

[Further reactions]
- Adenylyl sulfate => 3'-Phosphoadenylyl sulfate. ATP + Adenylyl sulfate <=> ADP + 3'-Phosphoadenylyl sulfate (R00509, EC 2.7.1.25). Catalysed by adenylylsulfate kinase: 103835082, 103847966, 103853800, 103855196, 103860404, 103862607, 103874044; 3'-phosphoadenosine 5'-phosphosulfate synthase: 103827954, 103835822, 103859979, 103868958, 103871853, 103872801.
- Hydrogen sulfide => L-Cysteine. O-Acetyl-L-serine + Hydrogen sulfide <=> L-Cysteine + Acetate (R00897, EC 2.5.1.47). Catalysed by cysteine synthase: OASA4 (103833476), 103837317, 103837318, 103849160, 103854642, 103859070, 103862931, 103866104, 103866743, 103871013, 103871539; L-3-cyanoalanine synthase/ cysteine synthase: 103841966, 103862824.

This pathway is Sulfur cycle - Brassica rapa (field mustard).
KEGG pathway brp01320
Class: Pathway map

[Modules complete in this genome]
- Cysteine biosynthesis, serine => cysteine (M00021)
- Assimilatory sulfate reduction, plants, sulfate => H2S (M00987)
